Clostridium acetobutylicum ATCC 824 (ModelSEED/ProjectNotebooks): Fatty acid biosynthesis
Organism: Clostridium acetobutylicum ATCC 824
24 reactions and 8 genes.
The model file names no subsystems; reactions are grouped by the subsystem or pathway that their identifiers have in BiGG, VMH, KEGG or MetaCyc, so a group may be only a fragment of its pathway.

- hexadecanoyl-acp + CoA <=> ACP + Palmitoyl-CoA in the cytosol. hexadecanoyl-ACP:[acyl-carrier-protein] transferase, encoded by peg_3687.
- ACP + Malonyl-CoA <=> CoA + Malonyl-acyl-carrierprotein- in the cytosol. malonyl-ACP:[acyl-carrier-protein] transferase (EC 2.3.1.39, 2.3.1.85, 2.3.1.86), encoded by peg_3687.
- Hexanoyl-ACP + Malonyl-acyl-carrierprotein- + H+ => ACP + CO2 + 3-oxooctanoyl-acp in the cytosol. hexanoyl-[acyl-carrier protein]:malonyl-[acyl-carrier-protein] (EC 2.3.1.179, 2.3.1.180, 2.3.1.41), encoded by peg_3685 or peg_2156 or peg_3690.
- NADP + (R)-3-Hydroxyoctanoyl-[acyl-carrier protein] <=> NADPH + H+ + 3-oxooctanoyl-acp in the cytosol. (3R)-3-Hydroxyoctanoyl-[acyl-carrier-protein]:NADP+ oxidoreductase (EC 1.1.1.100, 2.3.1.85, 2.3.1.86), encoded by peg_3686 or peg_2762 or peg_3580.
- ACP + Acetyl-CoA <=> CoA + Acetyl-ACP in the cytosol. acetyl-CoA:[acyl-carrier-protein] S-acetyltransferase (EC 2.3.1.179, 2.3.1.180, 2.3.1.38), encoded by peg_3685 or peg_2156 or peg_3690.
- Acetyl-ACP + Malonyl-acyl-carrierprotein- + H+ => ACP + Acetoacetyl-ACP + CO2 in the cytosol. Acyl-[acyl-carrier-protein]:malonyl-[acyl-carrier-protein] (EC 2.3.1.179, 2.3.1.180, 2.3.1.41), encoded by peg_3685 or peg_2156 or peg_3690.
- NADP + (R)-3-Hydroxybutanoyl-[acyl-carrier protein] <=> Acetoacetyl-ACP + NADPH + H+ in the cytosol. (3R)-3-Hydroxybutanoyl-[acyl-carrier protein]:NADP+ oxidoreductase (EC 1.1.1.100, 2.3.1.85, 2.3.1.86), encoded by peg_3686 or peg_2762 or peg_3580.
- Malonyl-acyl-carrierprotein- + Octanoyl-ACP + H+ => ACP + CO2 + 3-oxodecanoyl-acp in the cytosol. Octanoyl-[acyl-carrier protein]:malonyl-[acyl-carrier-protein] (EC 2.3.1.179, 2.3.1.180, 2.3.1.41), encoded by peg_3685 or peg_2156 or peg_3690.
- (R)-3-Hydroxydecanoyl-[acyl-carrier protein] + NADP <=> NADPH + H+ + 3-oxodecanoyl-acp in the cytosol. (3R)-3-Hydroxydecanoyl-[acyl-carrier-protein]:NADP+ oxidoreductase (EC 1.1.1.100, 2.3.1.85, 2.3.1.86), encoded by peg_3686 or peg_2762 or peg_3580.
- Malonyl-acyl-carrierprotein- + H+ + Myristoyl-ACP => ACP + CO2 + 3-oxohexadecanoyl-acp in the cytosol. Tetradecanoyl-[acyl-carrier protein]:malonyl-[acyl-carrier-protein] (EC 2.3.1.179, 2.3.1.180, 2.3.1.41), encoded by peg_3685 or peg_2156 or peg_3690.
- NADP + R-3-hydroxypalmitoyl-acyl-carrierprotein- <=> NADPH + H+ + 3-oxohexadecanoyl-acp in the cytosol. (3R)-3-Hydroxypalmitoyl-[acyl-carrier-protein]:NADP+ oxidoreductase (EC 1.1.1.100, 2.3.1.85, 2.3.1.86), encoded by peg_3686 or peg_2762 or peg_3580.
- Malonyl-acyl-carrierprotein- + Dodecanoyl-ACP + H+ => ACP + 3-oxotetradecanoyl-acp + CO2 in the cytosol. dodecanoyl-[acyl-carrier-protein]:malonyl-[acyl-carrier-protein] (EC 2.3.1.179, 2.3.1.180, 2.3.1.41), encoded by peg_3685 or peg_2156 or peg_3690.
- NADP + HMA <=> 3-oxotetradecanoyl-acp + NADPH + H+ in the cytosol. (3R)-3-Hydroxytetradecanoyl-[acyl-carrier-protein]:NADP+ (EC 1.1.1.100, 2.3.1.85, 2.3.1.86), encoded by peg_3686 or peg_2762 or peg_3580.
- Butyryl-ACP + Malonyl-acyl-carrierprotein- + H+ => ACP + 3-Oxohexanoyl-[acp] + CO2 in the cytosol. butyryl-[acyl-carrier protein]:malonyl-[acyl-carrier-protein] (EC 2.3.1.179, 2.3.1.180, 2.3.1.41), encoded by peg_3685 or peg_2156 or peg_3690.
- D-3-Hydroxyhexanoyl-[acp] + NADP <=> 3-Oxohexanoyl-[acp] + NADPH + H+ in the cytosol. (3R)-3-Hydroxyhexanoyl-[acyl-carrier-protein]:NADP+ oxidoreductase (EC 1.1.1.100, 2.3.1.85, 2.3.1.86), encoded by peg_3686 or peg_2762 or peg_3580.
- Malonyl-acyl-carrierprotein- + Decanoyl-ACP + H+ => ACP + 3-oxododecanoyl-acp + CO2 in the cytosol. Decanoyl-[acyl-carrier protein]:malonyl-[acyl-carrier-protein] (EC 2.3.1.179, 2.3.1.180, 2.3.1.41), encoded by peg_3685 or peg_2156 or peg_3690.
- D-3-Hydroxydodecanoyl-[acp] + NADP <=> NADPH + 3-oxododecanoyl-acp + H+ in the cytosol. (3R)-3-Hydroxydodecanoyl-[acyl-carrier-protein]:NADP+ oxidoreductase (EC 1.1.1.100, 2.3.1.85, 2.3.1.86), encoded by peg_3686 or peg_2762 or peg_3580.
- (R)-3-Hydroxybutanoyl-[acyl-carrier protein] <=> But-2-enoyl-[acyl-carrier protein] + H2O in the cytosol. (3R)-3-Hydroxybutanoyl-[acyl-carrier-protein] hydro-lyase (EC 4.2.1.58), encoded by peg_3683.
- D-3-Hydroxydodecanoyl-[acp] <=> (2E)-Dodecenoyl-[acp] + H2O in the cytosol. (3R)-3-Hydroxybutanoyl-[acyl-carrier-protein] hydro-lyase (EC 2.3.1.85, 2.3.1.86, 4.2.1.58), encoded by peg_3683.
- R-3-hydroxypalmitoyl-acyl-carrierprotein- <=> (2E)-Hexadecenoyl-[acp] + H2O in the cytosol. (3R)-3-Hydroxypalmitoyl-[acyl-carrier-protein] hydro-lyase (EC 2.3.1.85, 2.3.1.86, 4.2.1.61), encoded by peg_3683.
- (R)-3-Hydroxydecanoyl-[acyl-carrier protein] <=> H2O + (2E)-Decenoyl-[acp] in the cytosol. (3R)-3-Hydroxybutanoyl-[acyl-carrier-protein] hydro-lyase (EC 2.3.1.85, 2.3.1.86, 4.2.1.58), encoded by peg_3683.
- (R)-3-Hydroxyoctanoyl-[acyl-carrier protein] <=> (2E)-Octenoyl-[acp] + H2O in the cytosol. (3R)-3-Hydroxybutanoyl-[acyl-carrier-protein] hydro-lyase (EC 2.3.1.85, 2.3.1.86, 4.2.1.58), encoded by peg_3683.
- D-3-Hydroxyhexanoyl-[acp] <=> (2E)-Hexenoyl-[acp] + H2O in the cytosol. (3R)-3-Hydroxybutanoyl-[acyl-carrier-protein] hydro-lyase (EC 2.3.1.85, 2.3.1.86, 4.2.1.58), encoded by peg_3683.
- HMA <=> (2E)-Tetradecenoyl-[acp] + H2O in the cytosol. (3R)-3-Hydroxypalmitoyl-[acyl-carrier-protein] hydro-lyase (EC 2.3.1.85, 2.3.1.86, 4.2.1.59), encoded by peg_3683.

Genes: peg_3685, peg_2156, peg_3690, peg_3687, peg_3683, peg_3686, peg_2762, peg_3580